One subsystem of SRR9222513.asm1 (Gibbons-Lab/2021_microbiome_course_data), a genome-scale metabolic model of an organism or community that the file does not name: 12 reactions and 10 genes.
The model file names no subsystems; reactions are grouped by the subsystem or pathway that their identifiers have in BiGG, VMH, KEGG or MetaCyc, so a group may be only a fragment of its pathway.

- (S)-2-Hydroxyglutarate + Nicotinamide adenine dinucleotide <=> 2-Oxoglutarate + H+ + Nicotinamide adenine dinucleotide - reduced in the cytosol. (S)-alpha-hydroxyglutarate dehydrogenase (EC 1.1.1.272, 1.1.1.399), encoded by k141_126_6.
- ATP + (R)-Glycerate => D-Glycerate 2-phosphate + ADP + H+ in the cytosol. Glycerate kinase (EC 2.7.1.165, 2.7.1.31), encoded by k141_125_72.
- L-Aspartate 4-semialdehyde + H+ + Nicotinamide adenine dinucleotide - reduced => L-Homoserine + Nicotinamide adenine dinucleotide in the cytosol. Homoserine dehydrogenase  NADH   irreversible (EC 1.1.1.3), encoded by k141_130_14.
- 3-Phospho-D-glycerate + Nicotinamide adenine dinucleotide => 3-Phosphohydroxypyruvate + H+ + Nicotinamide adenine dinucleotide - reduced in the cytosol. Phosphoglycerate dehydrogenase (EC 1.1.1.95), encoded by k141_126_6.
- 3-Phosphohydroxypyruvate + L-Glutamate => 2-Oxoglutarate + O-Phospho-L-serine in the cytosol. Phosphoserine transaminase (EC 2.6.1.52), encoded by k141_73_29.
- H2O + O-Phospho-L-serine => Phosphate + L-Serine in the cytosol. Phosphoserine phosphatase (L-serine) (EC 3.1.3.3), encoded by k141_182_13.
- L-Serine + 5,6,7,8-Tetrahydrofolate <=> Glycine + H2O + 5,10-Methylenetetrahydrofolate in the cytosol. Glycine hydroxymethyltransferase, reversible (EC 2.1.2.1), encoded by k141_237_24.
- Acetyl-CoA + Glycine <=> L-2-Amino-3-oxobutanoate + Coenzyme A in the cytosol. Glycine C-acetyltransferase (EC 2.3.1.29, 2.3.1.37), no gene assigned.
- Nicotinamide adenine dinucleotide phosphate + L-Serine <=> 2-Aminomalonate semialdehyde + H+ + Nicotinamide adenine dinucleotide phosphate - reduced in the cytosol. L-serine dehydrogenase (EC 1.1.1.276), encoded by k141_246_8.
- L-Serine => Ammonium + Pyruvate in the cytosol. L-serine deaminase (EC 4.3.1.15, 4.3.1.17, 4.3.1.19), encoded by k141_145_15 or k141_14_44.
- H2O + O2 + Sarcosine => Formaldehyde + Glycine + Hydrogen peroxide in the cytosol. Sarcosine oxidase (EC 1.5.3.1), encoded by k141_145_5.
- D-Serine => Ammonium + Pyruvate in the cytosol. D-serine deaminase (EC 4.3.1.18), encoded by k141_145_15.

Subsystem: Glycine and Serine Metabolism